bsubtilis (hollowjellyfish0405/GEM-Analysis-gapseq-AlphaGEM-Zebrafish): methanol oxidation to formaldehyde IV
Organism: an organism or community that the file does not name
3 reactions and 5 genes.

reaction | equation | compartment | EC | gene rule | PMID
hydrogen-peroxide:hydrogen-peroxide oxidoreductase | 2 H2O2 => 2 H2O + O2 | cytosol | 1.11.1.6, 1.11.1.21 | sp_O34423_O34423 or sp_P26901_P26901 or sp_P42234_P42234 or sp_P80878_P80878 or sp_P94377_P94377 | -
methanol:hydrogen-peroxide oxidoreductase | H2O2 + Methanol => 2 H2O + Formaldehyde | cytosol | 1.11.1.6, 1.11.1.21 | sp_O34423_O34423 or sp_P26901_P26901 or sp_P42234_P42234 or sp_P80878_P80878 or sp_P94377_P94377 | -
Hydorogen-peroxide:hydrogen-peroxide oxidoreductase | 4 O2 + 2 3-Hydroxyanthranilate => 2 H+ + 2 H2O2 + 2 O2- + Cinnavalininate | cytosol | 1.11.1.6, 1.11.1.21 | sp_O34423_O34423 or sp_P26901_P26901 or sp_P42234_P42234 or sp_P80878_P80878 or sp_P94377_P94377 | -